Phosphatidylethanolamine Biosynthesis PE(20:5(5Z,8Z,11Z,14Z,17Z)/20:3(8Z,11Z,14Z)) (PW133221)

Organism: Mus musculus
Category: Metabolic
Propagated by homology from PW016494

Description
Phosphatidylethanolamines (PE) are a class of phospholipids that incorporate a phosphoric acid headgroup into a diacylglycerol backbone. They are the second most abundant phospholipid in eukaryotic cell membranes, and contrary to phosphatidylcholine, it is concentrated with phosphatidylserine in the cell membrane's inner leaflet. In Homo sapiens, there exist two phosphatidylethanolamine biosynthesis pathways. In the visualization, all enzymes that are dark green in colour are membrane-localized. The first pathway synthesizes phosphatidylethanolamine from ethanolamine via the Kennedy pathway. First, the cytosol-localized enzyme choline/ethanolamine kinase catalyzes the conversion of choline into phosphocholine. Second, choline-phosphate cytidylyltransferase, localized to the endoplasmic reticulum membrane, catalyzes the conversion of phosphocholine to CDP-choline. Last, choline/ethanolaminephosphotransferase catalyzes phosphatidylcholine biosynthesis from CDP-choline. It requires either magnesium or manganese ions as cofactors. Phosphatidylethanolamine is also synthesized from phosphatidylserine at the mitochondrial inner membrane by phosphatidylserine decarboxylase. Phosphatidylserine, itself, is synthesized using a base-exchange reaction with phosphatidylcholine. This reaction is catalyzed by phosphatidylserine synthase which is located in the endoplasmic reticulum membrane.

Proteins
Ethanolamine-phosphate cytidylyltransferase (Pcyt2, Q922E4)

Metabolites
Adenosine diphosphate; Adenosine triphosphate; Carbon dioxide; CDP-ethanolamine; Choline; Cytidine monophosphate; Cytidine triphosphate; DG(20:5(5Z,8Z,11Z,14Z,17Z)/20:3(8Z,11Z,14Z)/0:0); Ethanolamine; Hydrogen Ion; L-Serine; O-Phosphoethanolamine; PC(20:5(5Z,8Z,11Z,14Z,17Z)/20:3(8Z,11Z,14Z)); PE(20:5(5Z,8Z,11Z,14Z,17Z)/20:3(8Z,11Z,14Z)); Phosphatidylcholine; PS(20:5(5Z,8Z,11Z,14Z,17Z)/20:3(8Z,11Z,14Z)); Pyrophosphate

Reactions among these elements
1. Ethanolamine + Adenosine triphosphate => O-Phosphoethanolamine + Adenosine diphosphate + Hydrogen Ion; catalyst: Choline/ethanolamine kinase (Chka)
2. Cytidine triphosphate + O-Phosphoethanolamine => Pyrophosphate + CDP-ethanolamine; catalyst: Ethanolamine-phosphate cytidylyltransferase (Pcyt2)
3. CDP-ethanolamine + DG(20:5(5Z,8Z,11Z,14Z,17Z)/20:3(8Z,11Z,14Z)/0:0) => Cytidine monophosphate + PE(20:5(5Z,8Z,11Z,14Z,17Z)/20:3(8Z,11Z,14Z)); catalyst: Choline/ethanolaminephosphotransferase
4. PC(20:5(5Z,8Z,11Z,14Z,17Z)/20:3(8Z,11Z,14Z)) + L-Serine => Choline + PS(20:5(5Z,8Z,11Z,14Z,17Z)/20:3(8Z,11Z,14Z)); catalyst: Phosphatidylserine synthase
5. PS(20:5(5Z,8Z,11Z,14Z,17Z)/20:3(8Z,11Z,14Z)) => PE(20:5(5Z,8Z,11Z,14Z,17Z)/20:3(8Z,11Z,14Z)) + Carbon dioxide; catalyst: Phosphatidylserine decarboxylase